Organism: Bos taurus
Category: Metabolic

## Summary
A triglyceride (TG, triacylglycerol, TAG, or triacylglyceride) is an ester derived from glycerol and three fatty acids. Triglycerides are the main constituents of body fat in humans and other animals, as well as vegetable fat. They are also present in the blood to enable the bidirectional transference of adipose fat and blood glucose from the liver, and are a major component of human skin oils (Wikipedia). De novo biosynthesis of triglycerides is also known as the phosphatidic acid pathway, and it is mainly associated with the liver and adipose tissue. All membrane-localized enzymes are coloured dark green in the image. First, dihydroxyacetone phosphate (or glycerone phosphate) from glycolysis is used by the cytosolic enzyme glycerol-3-phosphate dehydrogenase [NAD(+)] to synthesize sn-glycerol 3-phosphate. Second, the mitochondrial outer membrane enzyme glycerol-3-phosphate acyltransferase esterifies an acyl-group to the sn-1 position of sn-glycerol 3-phosphate to form 1-acyl-sn-glycerol 3-phosphate (lysophosphatidic acid or LPA). The next three steps are localized to the endoplasmic reticulum membrane. The enzyme 1-acyl-sn-glycerol-3-phosphate acyltransferase converts LPA into phosphatidic acid (1,2-diacyl-sn-glycerol 3-phosphate) by esterifying an acyl-group to the sn-2 position of the glycerol backbone. Next, magnesium-dependent phosphatidate phosphatase catalyzes the conversion of phosphatidic acid into diacylglycerol. Last, the enzyme diacylglycerol O-acyltransferase synthesizes triacylglycerol from diacylglycerol and a fatty acyl-CoA.

## Reactions and transport
1. NADH + Dihydroxyacetone phosphate + Hydrogen Ion => NAD + Glycerol 3-phosphate; catalysed by Glycerol-3-phosphate dehydrogenase [NAD(+)], cytoplasmic (GPD1)
2. Glycerol 3-phosphate + cis-Vaccenoyl-CoA => Coenzyme A + LPA(18:1(11Z)/0:0); catalysed by Dihydroxyacetone phosphate acyltransferase (GNPAT)
3. Transport: LPA(18:1(11Z)/0:0) [Mitochondrial Outer Membrane] => LPA(18:1(11Z)/0:0) [Endoplasmic Reticulum Membrane]
4. LPA(18:1(11Z)/0:0) + cis-Vaccenoyl-CoA => Coenzyme A + PA(18:1(11Z)/18:1(11Z)); catalysed by 1-acyl-sn-glycerol-3-phosphate acyltransferase alpha (AGPAT1)
5. Water + PA(18:1(11Z)/18:1(11Z)) => Phosphate + DG(18:1(11Z)/18:1(11Z)/0:0); catalysed by Lipin 1 (LPIN1)
6. Docosahexaenoyl-CoA + DG(18:1(11Z)/18:1(11Z)/0:0) => Coenzyme A + TG(18:1(11Z)/18:1(11Z)/22:6(4Z,7Z,10Z,13Z,16Z,19Z)); catalysed by Diacylglycerol O-acyltransferase 1 (DGAT1)

## Linked pathways
Glycolysis via Dihydroxyacetone phosphate

## Proteins
Glycerol-3-phosphate dehydrogenase [NAD(+)], cytoplasmic (GPD1, Q5EA88); Dihydroxyacetone phosphate acyltransferase (GNPAT, A4IF87); Lipin 1 (LPIN1, E1BPE8); Diacylglycerol O-acyltransferase 1 (DGAT1, Q8MK44); 1-acyl-sn-glycerol-3-phosphate acyltransferase alpha (AGPAT1, Q95JH2)

## Metabolites
Coenzyme A; DG(18:1(11Z)/18:1(11Z)/0:0); Dihydroxyacetone phosphate; Docosahexaenoyl-CoA; Glycerol 3-phosphate; Hydrogen Ion; LPA(18:1(11Z)/0:0); NAD; NADH; PA(18:1(11Z)/18:1(11Z)); Phosphate; TG(18:1(11Z)/18:1(11Z)/22:6(4Z,7Z,10Z,13Z,16Z,19Z)); Water; cis-Vaccenoyl-CoA

Pathway: De Novo Triacylglycerol Biosynthesis TG(18:1(11Z)/18:1(11Z)/22:6(4Z,7Z,10Z,13Z,16Z,19Z)) (SMP0074869, PW075885)